IMP Biosynthesis in Mus musculus
Subsystem of Published model iMM1415, a genome-scale metabolic model of Mus musculus. It holds 1 reaction and 1 gene.
The model file names no subsystems; reactions are grouped by the subsystem or pathway that their identifiers have in BiGG, VMH, KEGG or MetaCyc, so a group may be only a fragment of its pathway.

reaction | equation | compartment | EC | gene rule | PMID
Phosphoribosylaminoimidazole carboxylase | 5-amino-1-(5-phospho-D-ribosyl)imidazole + CO2 <=> 5-amino-1-(5-phospho-D-ribosyl)imidazole-4-carboxylate + H+ | cytosol | 4.1.1.21 | Paics | -